One subsystem of 40041.89 (emmamglass/PATHGENN), a genome-scale metabolic model of Streptococcus equi subsp. zooepidemicus: 3 reactions and 2 genes.
The model file names no subsystems; reactions are grouped by the subsystem or pathway that their identifiers have in BiGG, VMH, KEGG or MetaCyc, so a group may be only a fragment of its pathway.
Gene identifiers with a prefix, such as too:C7K38_03785, appear to be sequence matches in KEGG and can belong to other species.

1. Catechol:oxygen 2,3-oxidoreductase(decyclizing), EC 1.13.11.2
   Catechol + O2 => 2-Hydroxymuconic semialdehyde + H+  (cytosol)
   Genes: too:C7K38_03785

2. 2,3-dihydroxybenzenesulfonate 2,3-dioxygenase, EC 1.13.11.2
   3-Sulfocatechol + H2O + O2 => 2 H+ + Sulfite + 2-Hydroxymuconate  (cytosol)
   Genes: too:C7K38_03785

3. 4-oxalocrotonate tautomerase, EC 5.3.2.-, 5.3.2.6
   2-Hydroxymuconate <=> 4-Oxalocrotonate  (cytosol)
   Genes: sez:Sez_1033

Subsystem: Benzoate degradation